Nitrogen cycle - Thermaerobacter sp. PB12/4term
KEGG pathway thep01310
Organism: Thermaerobacter sp. PB12/4term (Prokaryotes > Bacteria > Clostridia > Thermaerobacter)
The steps and any description are KEGG's general ones. This genome's genes are matched to them by orthology.
Class: Pathway map

## Reactions
  Nitrite => Nitric oxide. Nitric oxide + H2O + Ferricytochrome c <=> Nitrite + Ferrocytochrome c + H+ (R00783, EC 1.7.2.1). Catalysed by nitrite reductase (NO-forming): nirK (DYI95_007540).
  Nitrite => Nitric oxide. Nitric oxide + H2O + Oxidized azurin <=> Nitrite + Reduced azurin + H+ (R00785, EC 1.7.2.1). Catalysed by nitrite reductase (NO-forming): nirK.
